output_pathwaytools_UTI89 (PaulineGHG/aucomana): luteolin triglucuronide degradation
Organism: an organism or community that the file does not name
3 reactions and 2 genes.

1. luteolin triglucoronide β-glucuronidase (RXN-15289)
   luteolin 7-O-[β-D-glucosyluronate-(1,2)-β-D-glucosiduronate]-4'-O-β-D-glucosiduronate + H2O → luteolin 7-O-β-D-diglucuronide + β-D-glucuronate  (cytosol)
   Genes: UTI89_C1805

2. luteolin-7-O-diglucuronide peroxidase (RXN-15288)
   2 luteolin 7-O-β-D-diglucuronide + hydrogen peroxide → 2 a radical of luteolin-7-O-diglucuronide + 2 H2O  (cytosol)
   Genes: UTI89_C4532

3. luteolin monoglucuronide β-glucuronidase (RXN-15291)
   luteolin 7-O-β-D-glucuronide + H2O → luteolin + β-D-glucuronate + H+  (cytosol)
   Genes: UTI89_C1805